Peptidoglycan biosynthesis in an organism or community that the file does not name
Subsystem of GFM_MEintmetabat3119_SEED_model (celawson87/reverseEcology), a genome-scale metabolic model of an organism or community that the file does not name. It holds 6 reactions and 5 genes.
The model file names no subsystems; reactions are grouped by the subsystem or pathway that their identifiers have in BiGG, VMH, KEGG or MetaCyc, so a group may be only a fragment of its pathway.

1. Undecaprenyl-diphosphate phosphohydrolase, EC 3.6.1.27
   Bactoprenyl diphosphate + H2O -> H+ + Phosphate + Undecaprenylphosphate  (cytosol_0)
   Genes: kb|g.236114.CDS.718

2. UDPMurAc(oyl-L-Ala-D-gamma-Glu-L-Lys-D-Ala-D-Ala):undecaprenyl-, EC 2.7.8.13
   UDP-N-acetylmuramoyl-L-alanyl-D-glutamyl-6-carboxy-L-lysyl-D-alanyl- D-alanine + Undecaprenylphosphate <-> Undecaprenyl-diphospho-N-acetylmuramoyl-L-alanyl-D-glutamyl-meso-2-6-diaminopimeloyl-D-alanyl-D-alanine + UMP  (cytosol_0)
   Genes: kb|g.236114.CDS.378

3. UDPMurAc(oyl-L-Ala-D-gamma-Glu-L-Lys-D-Ala-D-Ala):undecaprenyl-, EC 2.7.8.13
   UDPMurAc(oyl-L-Ala-D-gamma-Glu-L-Lys-D-Ala-D-Ala) + Undecaprenylphosphate <-> UMP + MurAc(oyl-L-Ala-D-gamma-Glu-L-Lys-D-Ala-D-Ala)-diphospho- undecaprenol  (cytosol_0)
   Genes: kb|g.236114.CDS.378

4. UDP-N-acetylglucosamine-N-acetylmuramyl-(pentapeptide)pyrophosphoryl-undecaprenol N-acetylglucosamine transferase, EC 2.4.1.227
   MurAc(oyl-L-Ala-D-gamma-Glu-L-Lys-D-Ala-D-Ala)-diphospho- undecaprenol + UDP-N-acetylglucosamine <-> UDP + Undecaprenyl-diphospho-N-acetylmuramoyl-(N-acetylglucosamine)-L-alanyl-gamma-D-glutamyl-L-lysyl-D-alanyl-D-alanine  (cytosol_0)
   Genes: kb|g.236114.CDS.375

5. Undecaprenyl-diphospho-N-acetylmuramoyl-(N-acetylglucosamine)-, EC 6.3.1.2
   ATP + NH3 + Undecaprenyl-diphospho-N-acetylmuramoyl-(N-acetylglucosamine)-L-alanyl-gamma-D-glutamyl-L-lysyl-D-alanyl-D-alanine -> H+ + Phosphate + Undecaprenyl-diphospho-N-acetylmuramoyl-(N-acetylglucosamine)-L-alanyl-D-isoglutaminyl-L-lysyl-D-alanyl-D-alanine + ADP  (cytosol_0)
   Genes: kb|g.236114.CDS.475 or kb|g.236114.CDS.443

6. UDP-N-acetylglucosamine-N-acetylmuramyl-(pentapeptide)pyrophosphoryl-undecaprenol N-acetylglucosamine transferase, EC 2.4.1.227
   Undecaprenyl-diphospho-N-acetylmuramoyl-L-alanyl-D-glutamyl-meso-2-6-diaminopimeloyl-D-alanyl-D-alanine + UDP-N-acetylglucosamine <-> UDP + Undecaprenyl-diphospho-N-acetylmuramoyl--N-acetylglucosamine-L-ala-D-glu-meso-2-6-diaminopimeloyl-D-ala-D-ala  (cytosol_0)
   Genes: kb|g.236114.CDS.375